Cardiolipin Biosynthesis CL(14:1(9Z)/15:1(11Z)/15:1(9Z)/16:0) (SMP0009976, PW010834)

Organism: Saccharomyces cerevisiae
Category: Metabolite Pathway / Metabolic

Reactions:
1. Hydrogen Ion + Glycerone phosphate + NADPH => NADP + Glycerol 3-phosphate
2. (2E)-Hexadecenoyl-CoA + Glycerol 3-phosphate => Coenzyme A + 1-palmitoylglycerol 3-phosphate; catalysed by Glycerol-3-phosphate O-acyltransferase (GPT2, SCT1)
3. Palmityl-CoA + 1-palmitoylglycerol 3-phosphate => Coenzyme A + PA(14:1(9Z)/15:1(11Z)); catalysed by oleoyl-CoA: lysophosphatidate acyltransferase (LOA1, ALE1, TGL4, SLC1, TGL5)
4. Transport: PA(14:1(9Z)/15:1(11Z)) [Mitochondrial Outer Membrane] => PA(14:1(9Z)/15:1(11Z)) [Inner Membrane]; transporter: Ups1/Mdm35p heterodimer (UPS1, MDM35)
5. Transport: PA(14:1(9Z)/15:1(11Z)) [Endoplasmic Reticulum] => PA(14:1(9Z)/15:1(11Z)) [Mitochondrial Outer Membrane]; transporter: ERMES COMPLEX (MMM1, MDM12, MDM10, MDM34)
6. Cytidine triphosphate + Hydrogen Ion + PA(14:1(9Z)/15:1(11Z)) => Pyrophosphate + CDP-DG(14:1(9Z)/15:1(11Z)); catalysed by Phosphatidate cytidylyltransferase (CDS1, TAM41); EC 2.7.7.41
7. Glycerol 3-phosphate + CDP-DG(14:1(9Z)/15:1(11Z)) => Cytidine monophosphate + PGP(16:0/16:0) + Hydrogen Ion; catalysed by CDP-diacylglycerol--glycerol-3-phosphate 3-phosphatidyltransferase (PGS1); EC 2.7.8.5
8. Water + PGP(16:0/16:0) => PG(16:0/16:0) + Phosphate; catalysed by Phosphatidylglycerophosphatase GEP4, mitochondrial (GEP4); EC 3.1.3.27
9. PG(16:0/16:0) + CDP-DG(15:1(9Z)/16:0) => Cytidine monophosphate + Hydrogen Ion + CL(14:1(9Z)/15:1(11Z)/15:1(9Z)/16:0); catalysed by Cardiolipin synthase (CMP-forming) (CRD1); EC 2.7.8.41
10. CL(14:1(9Z)/15:1(11Z)/15:1(9Z)/16:0) => CL(14:1(9Z)/15:1(11Z)/15:1(9Z)/16:0) (the change is not specified)
11. CL(14:1(9Z)/15:1(11Z)/15:1(9Z)/16:0) => 1-MLCL(0:0/16:0/16:0/16:0); catalysed by lipase Cldp1 (CENPK1137D_3078)
12. 1-MLCL(0:0/16:0/16:0/16:0) => 2-MLCL(16:0/16:0/16:0/0:0)
13. 2-MLCL(16:0/16:0/16:0/0:0) => 2-MLCL(16:0/16:0/16:0/0:0) (the change is not specified)
14. 2-MLCL(16:0/16:0/16:0/0:0) => CL(14:1(9Z)/15:1(11Z)/15:1(9Z)/16:0); catalysed by transacylase Taz1p (CENPK1137D_1833)

Proteins:
Glycerol-3-phosphate O-acyltransferase 2 (GPT2, P36148); Glycerol-3-phosphate O-acyltransferase 1 (SCT1, P32784); acyl-CoA:lyso-phospholipid acyltransferase (ALE1, Q08548); Probable 1-acyl-sn-glycerol-3-phosphate acyltransferase (SLC1, P33333); Lipase 4 (TGL4, P36165); Lysophosphatidic acid:oleoyl-CoA acyltransferase 1 (LOA1, Q06508); Lipase 5 (TGL5, Q12043); CDP-diacylglycerol--glycerol-3-phosphate 3-phosphatidyltransferase (PGS1, P25578); Phosphatidate cytidylyltransferase, mitochondrial (TAM41, P53230); Phosphatidylglycerophosphatase GEP4, mitochondrial (GEP4, P38812); Protein UPS1, mitochondrial (UPS1, Q05776); Mitochondrial distribution and morphology protein 34 (MDM34, P53083); Phosphatidate cytidylyltransferase (CDS1, P38221); Mitochondrial distribution and morphology protein 35 (MDM35, O60200); Maintenance of mitochondrial morphology protein 1 (MMM1, P41800); Mitochondrial distribution and morphology protein 10 (MDM10, P18409); Mitochondrial distribution and morphology protein 12 (MDM12, Q92328); Cardiolipin synthase (CMP-forming) (CRD1, Q07560); lipase Cldp1 (CENPK1137D_3078, N1P9W4); transacylase Taz1p (CENPK1137D_1833, N1NWI7)

Metabolites:
(2E)-Hexadecenoyl-CoA; 1-MLCL(0:0/16:0/16:0/16:0); 1-palmitoylglycerol 3-phosphate; 2-MLCL(16:0/16:0/16:0/0:0); CDP-DG(14:1(9Z)/15:1(11Z)); CDP-DG(15:1(9Z)/16:0); CL(14:1(9Z)/15:1(11Z)/15:1(9Z)/16:0); Coenzyme A; Cytidine monophosphate; Cytidine triphosphate; Glycerol 3-phosphate; Glycerone phosphate; Hydrogen Ion; NADP; NADPH; PA(14:1(9Z)/15:1(11Z)); PG(16:0/16:0); PGP(16:0/16:0); Palmityl-CoA; Phosphate; Pyrophosphate; Water

Summary:
The biosynthesis of cardiolipin (CL) begins in the endoplasmic reticulum. Glycerone phosphate interacts with an NADPH resulting in the release of NADP and glycerol 3-phosphate. Glycerol 3-phosphate reacts with glycerol-3-phosphate O-acyltransferase resulting in the release of 1-acyl-sn-glycerol 3-phosphate (lysophosphatidic acid or LysoPA). The resulting compound reacts with an acyl-CoA via lysophosphatidate acyltransferase, resulting in the release of a phosphatidic acid (PA or 1,2-diacyl-sn-glycerol 3-phosphate). Phosphatidic acid is transported to the mitochondrial outer membrane. Once in, it gets transported into the mitochondrial inner membrane. The phosphatidic acid reacts with cytidine triphosphate through a phosphatidate cytidyltransferase resulting in the release of a CDP-diacylglycerol (CDP-DG). The resulting compound reacts with a glycerol 3-phosphate through a CDP-diacylglycerol-glycerol-3-phosphate 3-phosphatidyltransferase resulting in the release of cytidine monophosphate and phosphatidylglycerophosphate (PGP). PGP reacts with phosphatidylglycerophosphatase GEP4 resulting in the release of phosphatidylglycerol (PG). PG reacts with a CDP-DG through a cardiolipin synthase resulting in the release of CL and cytidine monophosphate. Cardiolipin remodelling begins with the removal of an acyl chain to form 1-monolysocardiolipin (1-MLCL) via the lipase Cld1p. This is followed by the enzyme Taz1p transferring an acyl chain from a phospholipid (e.g. phosphatidylcholine) to reform cardiolipin.

References:
PMID 8196651, PMID 7961476, PMID 15210723, PMID 7476212, PMID 8789261, PMID 9169874, PMID 11544256, PMID 8196765, PMID 24374639, PMID 7608137, PMID 1332308, PMID 8972579, PMID 8203164